Carnobacterium_maltaromaticum_A42_bc86_testmultiplegenomes (TheMEMOLab/SalmonMicrobialGenomeAtlas_SMGA): Purine synthesis
Organism: Carnobacterium maltaromaticum
13 reactions and 17 genes.

- N6-(1,2-Dicarboxyethyl)-AMP ⇌ AMP + Fumarate in the cytosol. adenylsuccinate lyase (EC 4.3.2.2), encoded by Carnobacterium_maltaromaticum_A42_bc86__testmultiplegenomes.RAST.CDS.1129 or Carnobacterium_maltaromaticum_A42_bc86__testmultiplegenomes.RAST.CDS.1129.
- (S)-2-[5-Amino-1-(5-phospho-D-ribosyl)imidazole-4-carboxamido]succinate ⇌ 5-Amino-1-(5-Phospho-D-ribosyl)imidazole-4-carboxamide + Fumarate in the cytosol. adenylosuccinate lyase (EC 4.3.2.2), encoded by Carnobacterium_maltaromaticum_A42_bc86__testmultiplegenomes.RAST.CDS.1129.
- 10-Formyltetrahydrofolate + 5-Amino-1-(5-Phospho-D-ribosyl)imidazole-4-carboxamide ⇌ 5-Formamido-1-(5-phospho-D-ribosyl)imidazole-4-carboxamide + 5,6,7,8-Tetrahydrofolate in the cytosol. Phosphoribosylaminoimidazolecarboxamide Formyltransferase (EC 2.1.2.3), encoded by Carnobacterium_maltaromaticum_A42_bc86__testmultiplegenomes.RAST.CDS.3194 or Carnobacterium_maltaromaticum_A42_bc86__testmultiplegenomes.RAST.CDS.3195 or Carnobacterium_maltaromaticum_A42_bc86__testmultiplegenomes.RAST.CDS.3193.
- H2O + IMP ⇌ 5-Formamido-1-(5-phospho-D-ribosyl)imidazole-4-carboxamide in the cytosol. IMP Cyclohydrolase (EC 2.1.2.3, 3.5.4.10), encoded by Carnobacterium_maltaromaticum_A42_bc86__testmultiplegenomes.RAST.CDS.3194 or Carnobacterium_maltaromaticum_A42_bc86__testmultiplegenomes.RAST.CDS.3193 or Carnobacterium_maltaromaticum_A42_bc86__testmultiplegenomes.RAST.CDS.3195.
- 5-Amino-4-imidazolecarboxyamide + 5-Phospho-alpha-D-ribose 1-diphosphate → 5-Amino-1-(5-Phospho-D-ribosyl)imidazole-4-carboxamide + H+ + Diphosphate in the cytosol. 1-(5-Phosphoribosyl)-5-amino-4-imidazolecarboxamide:pyrophosphate phosphoribosyltransferase, encoded by Carnobacterium_maltaromaticum_A42_bc86__testmultiplegenomes.RAST.CDS.2468.
- 5-amino-1-(5-phospho-D-ribosyl)imidazole-4-carboxylate ⇌ 5-phosphoribosyl-5-carboxyaminoimidazole in the cytosol. phosphoribosylaminoimidazole carboxylase (mutase rxn) (EC 5.4.99.18), encoded by Carnobacterium_maltaromaticum_A42_bc86__testmultiplegenomes.RAST.CDS.1126.
- L-glutamine + H2O + 5-Phospho-alpha-D-ribose 1-diphosphate → L-glutamate + Diphosphate + 5-Phospho-beta-D-ribosylamine in the cytosol. Glutamine Phosphoribosyldiphosphate Amidotransferase (EC 2.4.2.14), encoded by Carnobacterium_maltaromaticum_A42_bc86__testmultiplegenomes.RAST.CDS.3198.
- ATP + Glycine + 5-Phospho-beta-D-ribosylamine → ADP + N1-(5-Phospho-D-ribosyl)glycinamide + H+ + phosphate in the cytosol. phosphoribosylglycinamide synthetase, encoded by Carnobacterium_maltaromaticum_A42_bc86__testmultiplegenomes.RAST.CDS.3192.
- 10-Formyltetrahydrofolate + N1-(5-Phospho-D-ribosyl)glycinamide → N2-Formyl-N1-(5-phospho-D-ribosyl)glycinamide + H+ + 5,6,7,8-Tetrahydrofolate in the cytosol. phosphoribosylglycinamide formyltransferase, irreversible, encoded by Carnobacterium_maltaromaticum_A42_bc86__testmultiplegenomes.RAST.CDS.3196.
- ATP + N2-Formyl-N1-(5-phospho-D-ribosyl)glycinamide + L-glutamine + H2O → ADP + 2-(Formamido)-N1-(5-phospho-D-ribosyl)acetamidine + L-glutamate + H+ + phosphate in the cytosol. Phosphoribosylformylglycinamidine Synthase (EC 6.3.5.3), encoded by Carnobacterium_maltaromaticum_A42_bc86__testmultiplegenomes.RAST.CDS.3201 and Carnobacterium_maltaromaticum_A42_bc86__testmultiplegenomes.RAST.CDS.3202 and (Carnobacterium_maltaromaticum_A42_bc86__testmultiplegenomes.RAST.CDS.3200 or Carnobacterium_maltaromaticum_A42_bc86__testmultiplegenomes.RAST.CDS.3199).
- ATP + 2-(Formamido)-N1-(5-phospho-D-ribosyl)acetamidine → ADP + 5-amino-1-(5-phospho-D-ribosyl)imidazole + 2 H+ + phosphate in the cytosol. phosphoribosylaminoimidazole synthase (EC 6.3.3.1), encoded by Carnobacterium_maltaromaticum_A42_bc86__testmultiplegenomes.RAST.CDS.3197.
- 5-amino-1-(5-phospho-D-ribosyl)imidazole + ATP + Bicarbonate → 5-phosphoribosyl-5-carboxyaminoimidazole + ADP + H+ + phosphate in the cytosol. phosphoribosylaminoimidazole carboxylase (EC 6.3.4.18), encoded by Carnobacterium_maltaromaticum_A42_bc86__testmultiplegenomes.RAST.CDS.1127 or Carnobacterium_maltaromaticum_A42_bc86__testmultiplegenomes.RAST.CDS.1128.
- 5-amino-1-(5-phospho-D-ribosyl)imidazole-4-carboxylate + L-aspartate + ATP → (S)-2-[5-Amino-1-(5-phospho-D-ribosyl)imidazole-4-carboxamido]succinate + ADP + H+ + phosphate in the cytosol. phosphoribosylaminoimidazolesuccinocarboxamide synthase (EC 6.3.2.6), encoded by Carnobacterium_maltaromaticum_A42_bc86__testmultiplegenomes.RAST.CDS.3203.